# Metabolic pathways - Streptococcus pyogenes MGAS8232 (serotype M18) (part 2 of 4)
KEGG pathway spm01100
Organism: Streptococcus pyogenes MGAS8232 (serotype M18) (Prokaryotes > Bacteria > Bacilli > Streptococcus)
Projected from a reference pathway through KEGG orthologs, so not all of it need apply to this organism.

Fatty acid biosynthesis, initiation (module M00082, complete in this genome):
Step 1: Acetyl-CoA <=> Malonyl-CoA. ATP + Acetyl-CoA + HCO3- <=> ADP + Orthophosphate + Malonyl-CoA (R00742, EC 6.4.1.2). Catalysed by acetyl-CoA carboxylase, biotin carboxylase subunit: accC (spyM18_1817); acetyl-CoA carboxylase carboxyl transferase subunit alpha: accA (spyM18_1815); acetyl-CoA carboxylase carboxyl transferase subunit beta: accD (spyM18_1816); acetyl-CoA carboxylase biotin carboxyl carrier protein: accB (spyM18_1819).
Step 2: Malonyl-CoA <=> Malonyl-[acyl-carrier protein]. Malonyl-CoA + Acyl-carrier protein <=> CoA + Malonyl-[acyl-carrier protein] (R01626, EC 2.3.1.39). Catalysed by [acyl-carrier-protein] S-malonyltransferase: spyM18_1822.
Step 3: From the substrate of step 1: Acetyl-CoA <=> Acetyl-[acyl-carrier protein]. Reaction R01624. No gene is listed for this step.
Step 4: Acetyl-[acyl-carrier protein] + Malonyl-[acyl-carrier protein] <=> Acetoacetyl-[acp]. Reaction R04355 (spyM18_1820), as in step 1 of module M00083.
Alternative to steps 3-4: Acetyl-CoA + Malonyl-[acyl-carrier protein] <=> Acetoacetyl-[acp]. Acetyl-CoA + Malonyl-[acyl-carrier protein] <=> Acetoacetyl-[acp] + CoA + CO2 (R10707, EC 2.3.1.180). Catalysed by 3-oxoacyl-[acyl-carrier-protein] synthase III: spyM18_1826.

dTDP-L-Rha biosynthesis, Glc-1P => dTDP-L-Rha (module M00793, complete in this genome):
Step 1: D-Glucose 1-phosphate <=> dTDP-glucose. dTTP + D-Glucose 1-phosphate <=> Diphosphate + dTDP-glucose (R02328, EC 2.7.7.24). Catalysed by glucose-1-phosphate thymidylyltransferase: cpsFO (spyM18_0990).
Step 2: dTDP-glucose <=> dTDP-4-oxo-6-deoxy-D-glucose. dTDP-glucose <=> dTDP-4-oxo-6-deoxy-D-glucose + H2O (R06513, EC 4.2.1.46). Catalysed by dTDP-glucose 4,6-dehydratase: cpsFQ (spyM18_0993).
Step 3: dTDP-4-oxo-6-deoxy-D-glucose <=> dTDP-4-dehydro-beta-L-rhamnose (R06514, EC 5.1.3.13). Catalysed by dTDP-4-dehydrorhamnose 3,5-epimerase: cpsFP (spyM18_0992).
Step 4: dTDP-4-dehydro-beta-L-rhamnose <=> dTDP-L-rhamnose. dTDP-L-rhamnose + NADP+ <=> dTDP-4-dehydro-beta-L-rhamnose + NADPH + H+ (R02777, EC 1.1.1.133). Catalysed by dTDP-4-dehydrorhamnose reductase: spyM18_0843.

C10-C20 isoprenoid biosynthesis, bacteria (module M00364, complete in this genome):
Step 1: Dimethylallyl diphosphate + Isopentenyl diphosphate <=> Geranyl diphosphate. Dimethylallyl diphosphate + Isopentenyl diphosphate <=> Diphosphate + Geranyl diphosphate (R01658, EC 2.5.1.1). Catalysed by geranylgeranyl diphosphate synthase, type II: ispA (spyM18_1516).
Step 2: Geranyl diphosphate + Isopentenyl diphosphate <=> trans,trans-Farnesyl diphosphate. Geranyl diphosphate + Isopentenyl diphosphate <=> Diphosphate + trans,trans-Farnesyl diphosphate (R02003, EC 2.5.1.10). Catalysed by geranylgeranyl diphosphate synthase, type II: ispA.
Step 3: trans,trans-Farnesyl diphosphate + Isopentenyl diphosphate <=> Geranylgeranyl diphosphate. trans,trans-Farnesyl diphosphate + Isopentenyl diphosphate <=> Diphosphate + Geranylgeranyl diphosphate (R02061, EC 2.5.1.29). Catalysed by geranylgeranyl diphosphate synthase, type II: ispA.

Proline biosynthesis, glutamate => proline (module M00015, complete in this genome):
Step 1: L-Glutamate <=> L-Glutamyl 5-phosphate. ATP + L-Glutamate <=> ADP + L-Glutamyl 5-phosphate (R00239, EC 2.7.2.11). Catalysed by glutamate 5-kinase: proB (spyM18_1681).
Step 2: L-Glutamyl 5-phosphate <=> L-Glutamate 5-semialdehyde. L-Glutamate 5-semialdehyde + Orthophosphate + NADP+ <=> L-Glutamyl 5-phosphate + NADPH + H+ (R03313, EC 1.2.1.41). Catalysed by glutamate-5-semialdehyde dehydrogenase: proA (spyM18_1679).
Step 3: L-Glutamate 5-semialdehyde <=> (S)-1-Pyrroline-5-carboxylate. L-Glutamate 5-semialdehyde <=> (S)-1-Pyrroline-5-carboxylate + H2O (R03314). Non-enzymatic.
Step 4: (S)-1-Pyrroline-5-carboxylate <=> L-Proline. L-Proline + NADP+ <=> (S)-1-Pyrroline-5-carboxylate + NADPH + H+ (R01251, EC 1.5.1.2). Catalysed by pyrroline-5-carboxylate reductase: spyM18_0113.

UDP-Glc biosynthesis, Glc => UDP-Glc (module M00549, complete in this genome):
Step 1: alpha-D-Glucose <=> alpha-D-Glucose 6-phosphate. Reaction R01786 (spyM18_1546), as in step 1 of module M00001.
Step 2: alpha-D-Glucose 6-phosphate <=> D-Glucose 1-phosphate. D-Glucose 1-phosphate <=> alpha-D-Glucose 6-phosphate (R00959, EC 5.4.2.2). Catalysed by phosphoglucomutase: spyM18_1176.
Step 3: D-Glucose 1-phosphate <=> UDP-glucose. UTP + D-Glucose 1-phosphate <=> Diphosphate + UDP-glucose (R00289, EC 2.7.7.9). Catalysed by UTP--glucose-1-phosphate uridylyltransferase: hasC2 (spyM18_0210), hasC (spyM18_2240).

Cysteine biosynthesis, serine => cysteine (module M00021, complete in this genome):
Step 1: L-Serine <=> O-Acetyl-L-serine. L-Serine + Acetyl-CoA <=> O-Acetyl-L-serine + CoA (R00586, EC 2.3.1.30). Catalysed by serine O-acetyltransferase: spyM18_2012.
Step 2: O-Acetyl-L-serine + Hydrogen sulfide <=> L-Cysteine. O-Acetyl-L-serine + Hydrogen sulfide <=> L-Cysteine + Acetate (R00897, EC 2.5.1.47). Catalysed by cysteine synthase: cysK (spyM18_1627).

Phosphate acetyltransferase-acetate kinase pathway, acetyl-CoA => acetate (module M00579, complete in this genome):
Step 1: Acetyl-CoA <=> Acetyl phosphate. Acetyl-CoA + Orthophosphate <=> CoA + Acetyl phosphate (R00230, EC 2.3.1.8). Catalysed by phosphate acetyltransferase: pta (spyM18_1089).
Step 2: Acetyl phosphate <=> Acetate. ATP + Acetate <=> ADP + Acetyl phosphate (R00315, EC 2.7.2.1). Catalysed by acetate kinase: spyM18_0111.

Tetrahydrofolate biosynthesis, GTP => THF (module M00126, partly present):
Step 1: GTP <=> Formamidopyrimidine nucleoside triphosphate. GTP + H2O <=> Formamidopyrimidine nucleoside triphosphate (R00428, EC 3.5.4.16). Catalysed by GTP cyclohydrolase IA: folE (spyM18_1059).
Step 2: Formamidopyrimidine nucleoside triphosphate <=> 2,5-Diaminopyrimidine nucleoside triphosphate. Formamidopyrimidine nucleoside triphosphate + H2O <=> 2,5-Diaminopyrimidine nucleoside triphosphate + Formate (R05046, EC 3.5.4.16). Catalysed by GTP cyclohydrolase IA: folE.
Step 3: 2,5-Diaminopyrimidine nucleoside triphosphate <=> 2,5-Diamino-6-(5'-triphosphoryl-3',4'-trihydroxy-2'-oxopentyl)-amino-4-oxopyrimidine (R05048, EC 3.5.4.16). Catalysed by GTP cyclohydrolase IA: folE.
Step 4: 2,5-Diamino-6-(5'-triphosphoryl-3',4'-trihydroxy-2'-oxopentyl)-amino-4-oxopyrimidine <=> 7,8-Dihydroneopterin 3'-triphosphate. 7,8-Dihydroneopterin 3'-triphosphate + H2O <=> 2,5-Diamino-6-(5'-triphosphoryl-3',4'-trihydroxy-2'-oxopentyl)-amino-4-oxopyrimidine (R04639, EC 3.5.4.16). Catalysed by GTP cyclohydrolase IA: folE.
Step 5: 7,8-Dihydroneopterin 3'-triphosphate <=> Dihydroneopterin phosphate. Reaction R04638. No gene is listed for this step.
Step 6: Dihydroneopterin phosphate <=> 7,8-Dihydroneopterin. Reaction R04621. No gene is listed for this step.
Step 7: 7,8-Dihydroneopterin <=> 6-(Hydroxymethyl)-7,8-dihydropterin. 7,8-Dihydroneopterin <=> Glycolaldehyde + 6-(Hydroxymethyl)-7,8-dihydropterin (R03504, EC 4.1.2.25). Catalysed by 7,8-dihydroneopterin aldolase/epimerase/oxygenase: folQ (spyM18_1061).
Step 8: 6-(Hydroxymethyl)-7,8-dihydropterin <=> 6-Hydroxymethyl-7,8-dihydropterin diphosphate. ATP + 6-(Hydroxymethyl)-7,8-dihydropterin <=> AMP + 6-Hydroxymethyl-7,8-dihydropterin diphosphate (R03503, EC 2.7.6.3). Catalysed by 2-amino-4-hydroxy-6-hydroxymethyldihydropteridine diphosphokinase: folK (spyM18_1062).
Step 9: From the product of step 7: 6-(Hydroxymethyl)-7,8-dihydropterin <=> Dihydropteroate. 6-(Hydroxymethyl)-7,8-dihydropterin + 4-Aminobenzoate <=> Dihydropteroate + H2O (R03066, EC 2.5.1.15). Catalysed by dihydropteroate synthase: folP (spyM18_1060).
Step 10: From the product of step 8: 6-Hydroxymethyl-7,8-dihydropterin diphosphate <=> Dihydropteroate. 6-Hydroxymethyl-7,8-dihydropterin diphosphate + 4-Aminobenzoate <=> Diphosphate + Dihydropteroate (R03067, EC 2.5.1.15). Catalysed by dihydropteroate synthase: folP.
Step 11: Dihydropteroate <=> Dihydrofolate. ATP + Dihydropteroate + L-Glutamate <=> ADP + Orthophosphate + Dihydrofolate (R02237, EC 6.3.2.12, 6.3.2.17). Catalysed by dihydrofolate synthase / folylpolyglutamate synthase: folC (spyM18_0876), folC (spyM18_1058).
Step 12: Dihydrofolate <=> Tetrahydrofolate. Tetrahydrofolate + NAD+ <=> Dihydrofolate + NADH + H+ (R00936, EC 1.5.1.3). Catalysed by dihydrofolate reductase: dfr (spyM18_0944). Alternatively: Tetrahydrofolate + NADP+ <=> Dihydrofolate + NADPH + H+ (R00939, EC 1.5.1.3). Catalysed by dihydrofolate reductase: dfr.

De novo pyrimidine biosynthesis, glutamine (+ PRPP) => UMP (module M00051, partly present):
Step 1: L-Glutamine <=> Carbamoyl phosphate. 2 ATP + L-Glutamine + HCO3- + H2O <=> 2 ADP + Orthophosphate + L-Glutamate + Carbamoyl phosphate (R00575, EC 6.3.5.5). Catalysed by carbamoyl-phosphate synthase large subunit: carB (spyM18_0895); carbamoyl-phosphate synthase small subunit: carA (spyM18_0893).
Step 2: Carbamoyl phosphate <=> N-Carbamoyl-L-aspartate. Carbamoyl phosphate + L-Aspartate <=> Orthophosphate + N-Carbamoyl-L-aspartate (R01397, EC 2.1.3.2). Catalysed by aspartate carbamoyltransferase catalytic subunit: pyrB (spyM18_0892).
Step 3: N-Carbamoyl-L-aspartate <=> (S)-Dihydroorotate. (S)-Dihydroorotate + H2O <=> N-Carbamoyl-L-aspartate (R01993, EC 3.5.2.3). Catalysed by dihydroorotase: pyrC (spyM18_0965).
Step 4: (S)-Dihydroorotate <=> Orotate. (S)-Dihydroorotate + Fumarate <=> Orotate + Succinate (R01867, EC 1.3.98.1). Catalysed by dihydroorotate dehydrogenase (fumarate): spyM18_1441.
Step 5: Orotate + 5-Phospho-alpha-D-ribose 1-diphosphate <=> Orotidine 5'-phosphate. Orotidine 5'-phosphate + Diphosphate <=> Orotate + 5-Phospho-alpha-D-ribose 1-diphosphate (R01870, EC 2.4.2.10). Catalysed by orotate phosphoribosyltransferase: pyrE (spyM18_0960).
Step 6: Orotidine 5'-phosphate <=> UMP. Orotidine 5'-phosphate <=> UMP + CO2 (R00965, EC 4.1.1.23). Catalysed by orotidine-5'-phosphate decarboxylase: pyrF (spyM18_0959).

C5 isoprenoid biosynthesis, mevalonate pathway (module M00095, partly present):
Step 1: Acetyl-CoA <=> Acetoacetyl-CoA. 2 Acetyl-CoA <=> CoA + Acetoacetyl-CoA (R00238, EC 2.3.1.9). Catalysed by acetyl-CoA C-acetyltransferase: spyM18_0136, spyM18_0590, atoB (spyM18_1645).
Step 2: Acetoacetyl-CoA + Acetyl-CoA <=> (S)-3-Hydroxy-3-methylglutaryl-CoA. (S)-3-Hydroxy-3-methylglutaryl-CoA + CoA <=> Acetyl-CoA + H2O + Acetoacetyl-CoA (R01978, EC 2.3.3.10). Catalysed by hydroxymethylglutaryl-CoA synthase: mvaS2 (spyM18_0942).
Step 3: (S)-3-Hydroxy-3-methylglutaryl-CoA <=> (R)-Mevalonate. Reaction R02082. No gene is listed for this step.
Step 4: (R)-Mevalonate <=> (R)-5-Phosphomevalonate. ATP + (R)-Mevalonate <=> ADP + (R)-5-Phosphomevalonate (R02245, EC 2.7.1.36). Catalysed by mevalonate kinase: mvaK1 (spyM18_0937).
Step 5: (R)-5-Phosphomevalonate <=> (R)-5-Diphosphomevalonate. ATP + (R)-5-Phosphomevalonate <=> ADP + (R)-5-Diphosphomevalonate (R03245, EC 2.7.4.2). Catalysed by phosphomevalonate kinase: spyM18_0939.
Step 6: (R)-5-Diphosphomevalonate <=> Isopentenyl diphosphate. ATP + (R)-5-Diphosphomevalonate <=> ADP + Orthophosphate + Isopentenyl diphosphate + CO2 (R01121, EC 4.1.1.33). Catalysed by diphosphomevalonate decarboxylase: mvd (spyM18_0938).
Step 7: Isopentenyl diphosphate <=> Dimethylallyl diphosphate (R01123, EC 5.3.3.2). Catalysed by isopentenyl-diphosphate Delta-isomerase: spyM18_0940.

Pimeloyl-ACP biosynthesis, BioC-BioH pathway, malonyl-ACP => pimeloyl-ACP (module M00572, partly present):
Step 1: Malonyl-[acyl-carrier protein] <=> Malonyl-[acp] methyl ester. Reaction R09543. No gene is listed for this step.
Step 2: Malonyl-[acp] methyl ester <=> 3-Ketoglutaryl-[acp] methyl ester. Malonyl-[acp] methyl ester + Malonyl-[acyl-carrier protein] <=> 3-Ketoglutaryl-[acp] methyl ester + CO2 + Acyl-carrier protein (R10115, EC 2.3.1.179). Catalysed by 3-oxoacyl-[acyl-carrier-protein] synthase II: spyM18_1820.
Step 3: 3-Ketoglutaryl-[acp] methyl ester <=> 3-Hydroxyglutaryl-[acp] methyl ester. 3-Ketoglutaryl-[acp] methyl ester + NADPH + H+ <=> 3-Hydroxyglutaryl-[acp] methyl ester + NADP+ (R10116, EC 1.1.1.100). Catalysed by 3-oxoacyl-[acyl-carrier protein] reductase: spyM18_0483, spyM18_1821.
Step 4: 3-Hydroxyglutaryl-[acp] methyl ester <=> Enoylglutaryl-[acp] methyl ester. 3-Hydroxyglutaryl-[acp] methyl ester <=> Enoylglutaryl-[acp] methyl ester + H2O (R10117, EC 4.2.1.59). Catalysed by 3-hydroxyacyl-[acyl-carrier-protein] dehydratase: spyM18_1818.
Step 5: Enoylglutaryl-[acp] methyl ester <=> Glutaryl-[acp] methyl ester. Reaction R10118. No gene is listed for this step.
Step 6: Glutaryl-[acp] methyl ester <=> 3-Ketopimeloyl-[acp] methyl ester. Glutaryl-[acp] methyl ester + Malonyl-[acyl-carrier protein] <=> 3-Ketopimeloyl-[acp] methyl ester + CO2 + Acyl-carrier protein (R10119, EC 2.3.1.179). Catalysed by 3-oxoacyl-[acyl-carrier-protein] synthase II: spyM18_1820.
Step 7: 3-Ketopimeloyl-[acp] methyl ester <=> 3-Hydroxypimeloyl-[acp] methyl ester. 3-Ketopimeloyl-[acp] methyl ester + NADPH + H+ <=> 3-Hydroxypimeloyl-[acp] methyl ester + NADP+ (R10120, EC 1.1.1.100). Catalysed by 3-oxoacyl-[acyl-carrier protein] reductase: spyM18_0483, spyM18_1821.
Step 8: 3-Hydroxypimeloyl-[acp] methyl ester <=> Enoylpimeloyl-[acp] methyl ester. 3-Hydroxypimeloyl-[acp] methyl ester <=> Enoylpimeloyl-[acp] methyl ester + H2O (R10121, EC 4.2.1.59). Catalysed by 3-hydroxyacyl-[acyl-carrier-protein] dehydratase: spyM18_1818.
Step 9: Enoylpimeloyl-[acp] methyl ester <=> Pimeloyl-[acyl-carrier protein] methyl ester. Reaction R10122. No gene is listed for this step.
Step 10: Pimeloyl-[acyl-carrier protein] methyl ester <=> Pimeloyl-[acyl-carrier protein]. Reaction R09725. No gene is listed for this step.

Semi-phosphorylative Entner-Doudoroff pathway, gluconate => glycerate-3P (module M00308, partly present):
Step 1: D-Gluconic acid <=> 2-Dehydro-3-deoxy-D-gluconate. Reaction R01538. No gene is listed for this step.
Step 2: 2-Dehydro-3-deoxy-D-gluconate <=> 2-Dehydro-3-deoxy-6-phospho-D-gluconate. ATP + 2-Dehydro-3-deoxy-D-gluconate <=> ADP + 2-Dehydro-3-deoxy-6-phospho-D-gluconate (R01541, EC 2.7.1.45). Catalysed by 2-dehydro-3-deoxygluconokinase: kdgK (spyM18_0701).
Step 3: 2-Dehydro-3-deoxy-6-phospho-D-gluconate <=> D-Glyceraldehyde 3-phosphate + Pyruvate (R05605, EC 4.1.2.14). Catalysed by 2-dehydro-3-deoxyphosphogluconate aldolase / (4S)-4-hydroxy-2-oxoglutarate aldolase: alkH (spyM18_0702).
Step 4: D-Glyceraldehyde 3-phosphate <=> 3-Phospho-D-glyceroyl phosphate. Reaction R01061 (gapA), as in step 6 of module M00001.
Step 5: 3-Phospho-D-glyceroyl phosphate <=> 3-Phospho-D-glycerate. Reaction R01512 (pgk), as in step 7 of module M00001.

NAD biosynthesis, aspartate => quinolinate => NAD (module M00115, partly present):
Step 1: L-Aspartate <=> Iminoaspartate. Reaction R00481 or R07410 or R07407. No gene is listed for this step.
Step 2: Iminoaspartate <=> Quinolinate. Reaction R04292. No gene is listed for this step.
Step 3: Quinolinate <=> Nicotinate D-ribonucleotide. Nicotinate D-ribonucleotide + Diphosphate + CO2 <=> Quinolinate + 5-Phospho-alpha-D-ribose 1-diphosphate (R03348, EC 2.4.2.19). Catalysed by nicotinate-nucleotide pyrophosphorylase (carboxylating): spyM18_1346.
Step 4: Nicotinate D-ribonucleotide <=> Deamino-NAD+. ATP + Nicotinate D-ribonucleotide <=> Diphosphate + Deamino-NAD+ (R03005, EC 2.7.7.18). Catalysed by nicotinate-nucleotide adenylyltransferase: spyM18_0304.
Step 5: Deamino-NAD+ <=> NAD+. ATP + Deamino-NAD+ + Ammonia <=> AMP + Diphosphate + NAD+ (R00189, EC 6.3.1.5). Catalysed by NAD+ synthase: nadE (spyM18_1663).

Cysteine biosynthesis, methionine => cysteine (module M00609, partly present):
Step 1: L-Methionine <=> S-Adenosyl-L-methionine. Orthophosphate + Diphosphate + S-Adenosyl-L-methionine <=> ATP + L-Methionine + H2O (R00177, EC 2.5.1.6). Catalysed by S-adenosylmethionine synthetase: spyM18_0604, metK (spyM18_1372).
Step 2: S-Adenosyl-L-methionine <=> S-Adenosyl-L-homocysteine. Reaction R10404. No gene is listed for this step.
Step 3: S-Adenosyl-L-homocysteine <=> S-Ribosyl-L-homocysteine. S-Adenosyl-L-homocysteine + H2O <=> S-Ribosyl-L-homocysteine + Adenine (R00194, EC 3.2.2.9). Catalysed by adenosylhomocysteine nucleosidase: pfs (spyM18_0490).
Step 4: S-Ribosyl-L-homocysteine <=> L-Homocysteine. S-Ribosyl-L-homocysteine <=> (S)-4,5-Dihydroxypentane-2,3-dione + L-Homocysteine (R01291, EC 4.4.1.21). Catalysed by S-ribosylhomocysteine lyase: luxS (spyM18_1653).
Step 5: L-Homocysteine <=> L-Cystathionine. Reaction R10305. No gene is listed for this step.
Step 6: L-Cystathionine <=> L-Cysteine. Reaction R01001. No gene is listed for this step.

Ornithine-ammonia cycle (module M00978, partly present):
Step 1: Ammonia <=> L-Glutamine. ATP + L-Glutamate + Ammonia <=> ADP + Orthophosphate + L-Glutamine (R00253, EC 6.3.1.2). Catalysed by glutamine synthetase: glnA (spyM18_1942).
Step 2: L-Glutamine <=> Carbamoyl phosphate. Reaction R00575 (carB, carA), as in step 1 of module M00051.
Step 3: Carbamoyl phosphate <=> L-Citrulline. Carbamoyl phosphate + L-Ornithine <=> Orthophosphate + L-Citrulline (R01398, EC 2.1.3.3). Catalysed by ornithine carbamoyltransferase: arcB (spyM18_1562).
Step 4: L-Citrulline <=> N-(L-Arginino)succinate. Reaction R01954. No gene is listed for this step.
Step 5: N-(L-Arginino)succinate <=> L-Arginine. Reaction R01086. No gene is listed for this step.
Step 6: L-Arginine <=> CO2 + Ammonia. Reaction R13308. No gene is listed for this step.

Glycogen degradation, glycogen => glucose-6P (module M00855, partly present):
Step 1: Starch <=> D-Glucose 1-phosphate. Starch + Orthophosphate <=> Amylose + D-Glucose 1-phosphate (R02111, EC 2.4.1.1). Catalysed by glycogen phosphorylase: glgP (spyM18_1311); 4-alpha-glucanotransferase: malQ (spyM18_1312).
Step 2: D-Glucose 1-phosphate <=> D-Glucose 6-phosphate (R08639, EC 5.4.2.2). Catalysed by phosphoglucomutase: spyM18_1176.

Guanine ribonucleotide degradation, GMP => Urate (module M00959, partly present):
Step 1: GMP <=> Guanosine. GMP + H2O <=> Guanosine + Orthophosphate (R01227, EC 3.1.3.5). Catalysed by 5'-nucleotidase: spyM18_0933.
Step 2: Guanosine <=> Guanine. Guanosine + Orthophosphate <=> Guanine + alpha-D-Ribose 1-phosphate (R02147, EC 2.4.2.1). Catalysed by purine-nucleoside phosphorylase: pnp (spyM18_0953); purine-nucleoside phosphorylase: deoD (spyM18_0955).
Step 3: Guanine <=> Xanthine. Reaction R01676. No gene is listed for this step.
Step 4: Xanthine <=> Urate. Reaction R02103 or R02107. No gene is listed for this step.

GDP-Man biosynthesis, Fru-6P => GDP-Man (module M01000, partly present):
Step 1: D-Fructose 6-phosphate <=> D-Mannose 6-phosphate. D-Mannose 6-phosphate <=> D-Fructose 6-phosphate (R00772, EC 5.3.1.8). Catalysed by mannose-6-phosphate isomerase: manA (spyM18_1876).
Step 2: D-Mannose 6-phosphate <=> D-Mannose 1-phosphate (R01818, EC 5.4.2.8). Catalysed by phosphomannomutase: spyM18_1521.
Step 3: D-Mannose 1-phosphate <=> GDP-mannose. Reaction R00885. No gene is listed for this step.

Further reactions:
3-Oxohexanoyl-CoA <=> Butanoyl-CoA + Acetyl-CoA. Acetyl-CoA + Butanoyl-CoA <=> CoA + 3-Oxohexanoyl-CoA (R01177, EC 2.3.1.9). Catalysed by acetyl-CoA C-acetyltransferase: spyM18_0136, spyM18_0590, atoB.
3-Oxopropanoate <=> 3-Hydroxypropanoate. 3-Hydroxypropanoate + NADP+ <=> 3-Oxopropanoate + NADPH + H+ (R09289, EC 1.1.1.-). Catalysed by 3-hydroxy acid dehydrogenase / malonic semialdehyde reductase: spyM18_1090.
2-Hydroxymuconate <=> gamma-Oxalocrotonate (R03966, EC 5.3.2.6). Catalysed by 4-oxalocrotonate tautomerase: spyM18_1099.
Acetaldehyde <=> Acetyl-CoA. Acetaldehyde + CoA + NAD+ <=> Acetyl-CoA + NADH + H+ (R00228, EC 1.2.1.10). Catalysed by acetaldehyde dehydrogenase / alcohol dehydrogenase: adhE (spyM18_0043).
2-Hydroxy-5-methyl-cis,cis-muconate <=> 2-Oxo-5-methyl-cis-muconate (R05389, EC 5.3.2.6). Catalysed by 4-oxalocrotonate tautomerase: spyM18_1099.
Phosphoenolpyruvate <=> Oxaloacetate. Orthophosphate + Oxaloacetate <=> H2O + Phosphoenolpyruvate + CO2 (R00345, EC 4.1.1.31). Catalysed by phosphoenolpyruvate carboxylase: pepC (spyM18_0675).
D-Erythrose 4-phosphate + Glycerone phosphate <=> Sedoheptulose 1,7-bisphosphate. Sedoheptulose 1,7-bisphosphate <=> Glycerone phosphate + D-Erythrose 4-phosphate (R01829, EC 4.1.2.13). Catalysed by fructose-bisphosphate aldolase, class II: spyM18_1954.
5'-Methylthioadenosine <=> 5-Methylthio-D-ribose. 5'-Methylthioadenosine + H2O <=> Adenine + 5-Methylthio-D-ribose (R01401, EC 3.2.2.9). Catalysed by adenosylhomocysteine nucleosidase: pfs.
3-Methyl-2-oxobutanoic acid <=> L-Valine. L-Valine + 2-Oxoglutarate <=> 3-Methyl-2-oxobutanoic acid + L-Glutamate (R01214, EC 2.6.1.42). Catalysed by branched-chain amino acid aminotransferase: ilvE (spyM18_0969).
(S)-3-Methyl-2-oxopentanoic acid <=> L-Isoleucine. L-Isoleucine + 2-Oxoglutarate <=> (S)-3-Methyl-2-oxopentanoic acid + L-Glutamate (R02199, EC 2.6.1.42). Catalysed by branched-chain amino acid aminotransferase: ilvE.
5-Oxopentanoate <=> Glutarate. 5-Oxopentanoate + NAD+ + H2O <=> Glutarate + NADH + H+ (R02401, EC 1.2.1.20). Catalysed by succinate-semialdehyde dehydrogenase / glutarate-semialdehyde dehydrogenase: spyM18_1041.
D-Glycerate <=> 2-Phospho-D-glycerate. D-Glycerate + ATP <=> 2-Phospho-D-glycerate + ADP (R08572, EC 2.7.1.165). Catalysed by glycerate 2-kinase: spyM18_1973.
alpha-D-Glucose 6-phosphate <=> beta-D-Glucose 6-phosphate (R02739, EC 5.3.1.9). Catalysed by glucose-6-phosphate isomerase: pgi.
L-Glutamate <=> L-Glutamyl-tRNA(Glu). tRNA(Glu) + L-Glutamate + ATP <=> L-Glutamyl-tRNA(Glu) + Diphosphate + AMP (R05578, EC 6.1.1.24). Catalysed by nondiscriminating glutamyl-tRNA synthetase: gluS (spyM18_0223).
Glycine <=> Ammonia. Glycine + Tetrahydrofolate + NAD+ <=> 5,10-Methylenetetrahydrofolate + Ammonia + CO2 + NADH + H+ (R01221, EC 1.4.1.27). Catalysed by dihydrolipoyl dehydrogenase: acoL (spyM18_1013).
Uridine <=> alpha-D-Ribose 1-phosphate. Uridine + Orthophosphate <=> Uracil + alpha-D-Ribose 1-phosphate (R01876, EC 2.4.2.3). Catalysed by uridine phosphorylase: udp (spyM18_1933).
5-Amino-6-(5'-phospho-D-ribitylamino)uracil <=> 5-Amino-6-(1-D-ribitylamino)uracil. 5-Amino-6-(5'-phospho-D-ribitylamino)uracil + H2O <=> 5-Amino-6-(1-D-ribitylamino)uracil + Orthophosphate (R07280, EC 3.1.3.104). Catalysed by 5-amino-6-(5-phospho-D-ribitylamino)uracil phosphatase: spyM18_1809.
Riboflavin <=> FMN. ATP + Riboflavin <=> ADP + FMN (R00549, EC 2.7.1.26). Catalysed by riboflavin kinase / FMN adenylyltransferase: spyM18_1199.
FMN <=> FAD. ATP + FMN <=> Diphosphate + FAD (R00161, EC 2.7.7.2). Catalysed by riboflavin kinase / FMN adenylyltransferase: spyM18_1199.
Adenylyl-[sulfur-carrier protein] <=> Thiocarboxy-[sulfur-carrier protein]. [Enzyme]-S-sulfanylcysteine + Adenylyl-[sulfur-carrier protein] + Reduced acceptor <=> AMP + Thiocarboxy-[sulfur-carrier protein] + [Enzyme]-cysteine + Acceptor (R07461, EC 2.8.1.4). Catalysed by tRNA uracil 4-sulfurtransferase: thiI (spyM18_0879).
UDP-glucose <=> UDP-glucuronate. UDP-glucose + H2O + 2 NAD+ <=> UDP-glucuronate + 2 NADH + 2 H+ (R00286, EC 1.1.1.22). Catalysed by UDPglucose 6-dehydrogenase: spyM18_0608, hasB (spyM18_2237).
L-Cystathionine <=> L-Homocysteine. L-Cystathionine + H2O <=> L-Homocysteine + Ammonia + Pyruvate (R01286, EC 4.4.1.13). Catalysed by cysteine-S-conjugate beta-lyase: spyM18_0170.
L-Leucine <=> 4-Methyl-2-oxopentanoate. L-Leucine + 2-Oxoglutarate <=> 4-Methyl-2-oxopentanoate + L-Glutamate (R01090, EC 2.6.1.42). Catalysed by branched-chain amino acid aminotransferase: ilvE.
Enzyme N6-(dihydrolipoyl)lysine <=> Enzyme N6-(lipoyl)lysine. Enzyme N6-(dihydrolipoyl)lysine + NAD+ <=> Enzyme N6-(lipoyl)lysine + NADH + H+ (R07618, EC 1.8.1.4). Catalysed by dihydrolipoyl dehydrogenase: acoL.
Pyruvate <=> L-Alanine. L-Alanine + 2-Oxoglutarate <=> Pyruvate + L-Glutamate (R00258, EC 2.6.1.2). Catalysed by alanine-synthesizing transaminase: spyM18_1849.
Anthraniloyl-CoA <=> 2-Methylquinolin-4-ol. Anthraniloyl-CoA + 2 Malonyl-CoA <=> 2-Methylquinolin-4-ol + 3 CO2 + 3 CoA (R12049, EC 2.3.1.-). Catalysed by acyl carrier protein: acp (spyM18_0024), spyM18_1825.
2-Dehydropantoate <=> (R)-Pantoate. (R)-Pantoate + NADP+ <=> 2-Dehydropantoate + NADPH + H+ (R02472, EC 1.1.1.169). Catalysed by 2-dehydropantoate 2-reductase: apbA (spyM18_0911).
D-Glyceraldehyde 3-phosphate <=> 3-Phospho-D-glycerate. D-Glyceraldehyde 3-phosphate + NADP+ + H2O <=> 3-Phospho-D-glycerate + NADPH + H+ (R01058, EC 1.2.1.9). Catalysed by glyceraldehyde-3-phosphate dehydrogenase (NADP+): gapN (spyM18_1383).
IMP <=> Inosine. IMP + H2O <=> Inosine + Orthophosphate (R01126, EC 3.1.3.5). Catalysed by 5'-nucleotidase: spyM18_0933.
AMP <=> Adenosine. AMP + H2O <=> Adenosine + Orthophosphate (R00183, EC 3.1.3.5). Catalysed by 5'-nucleotidase: spyM18_0933.
Inosine <=> Hypoxanthine. Inosine + Orthophosphate <=> Hypoxanthine + alpha-D-Ribose 1-phosphate (R01863, EC 2.4.2.1). Catalysed by purine-nucleoside phosphorylase: pnp; purine-nucleoside phosphorylase: deoD.
Thiamin monophosphate <=> Thiamine. Thiamin monophosphate + H2O <=> Thiamine + Orthophosphate (R02135, EC 3.1.3.100). Catalysed by ribosome biogenesis GTPase / thiamine phosphate phosphatase: spyM18_0247.
Thiamine <=> Thiamin diphosphate. ATP + Thiamine <=> AMP + Thiamin diphosphate (R00619, EC 2.7.6.2). Catalysed by thiamine pyrophosphokinase: spyM18_0249.
Coenzyme F420-0 <=> Coenzyme F420-1. Coenzyme F420-0 + GTP + L-Glutamate <=> Coenzyme F420-1 + GDP + Orthophosphate (R09399, EC 6.3.2.31). Catalysed by coenzyme F420-0:L-glutamate ligase / coenzyme F420-1:gamma-L-glutamate ligase: spyM18_0602.
Coenzyme F420-1 <=> Coenzyme F420. Coenzyme F420-1 + GTP + L-Glutamate <=> Coenzyme F420 + GDP + Orthophosphate (R09400, EC 6.3.2.34). Catalysed by coenzyme F420-0:L-glutamate ligase / coenzyme F420-1:gamma-L-glutamate ligase: spyM18_0602.
Chorismate <=> Anthranilate. Chorismate + Ammonia <=> Anthranilate + Pyruvate + H2O (R00985, EC 4.1.3.27). Catalysed by anthranilate synthase component II: spyM18_2057.
Chorismate <=> Anthranilate. Chorismate + L-Glutamine <=> Anthranilate + Pyruvate + L-Glutamate (R00986, EC 4.1.3.27). Catalysed by anthranilate synthase component II: spyM18_2057.
(GalNAc)2 (GlcA)1 (S)1 <=> DWA-2. G13043 + H2O <=> DWA-2 + N-Acetylgalactosamine (R07824, EC 3.2.1.35). Catalysed by hyaluronoglucosaminidase: hylP (spyM18_0770), hyl (spyM18_1606).
Acetoacetate <=> (R)-3-Hydroxybutanoate. (R)-3-Hydroxybutanoate + NAD+ <=> Acetoacetate + NADH + H+ (R01361, EC 1.1.1.30). Catalysed by 3-hydroxybutyrate dehydrogenase: spyM18_1649.
L-Serine <=> Pyruvate. L-Serine <=> Pyruvate + Ammonia (R00220, EC 4.3.1.17). Catalysed by L-serine dehydratase: spyM18_2224, spyM18_2225.
Decaprenol phosphate + UDP-N-acetyl-D-glucosamine <=> GlcNAc-pyrophosphoryldecaprenol. UDP-N-acetyl-D-glucosamine + Decaprenol phosphate <=> UMP + GlcNAc-pyrophosphoryldecaprenol (R12075, EC 2.7.8.35). Catalysed by UDP-GlcNAc:undecaprenyl-phosphate/decaprenyl-phosphate GlcNAc-1-phosphate transferase: rgpG (spyM18_0270).
1D-myo-Inositol 3-phosphate <=> myo-Inositol. 1D-myo-Inositol 3-phosphate + H2O <=> myo-Inositol + Orthophosphate (R01187, EC 3.1.3.25). Catalysed by myo-inositol-1(or 4)-monophosphatase: spyM18_1196.
Dihydrolipoylprotein <=> Lipoylprotein. Dihydrolipoylprotein + NAD+ <=> Lipoylprotein + NADH + H+ (R03815, EC 1.8.1.4). Catalysed by dihydrolipoyl dehydrogenase: acoL.
1-Acyl-sn-glycerol 3-phosphate <=> Phosphatidate. Phosphatidate + CoA <=> 1-Acyl-sn-glycerol 3-phosphate + Acyl-CoA (R02241, EC 2.3.1.51). Catalysed by 1-acyl-sn-glycerol-3-phosphate acyltransferase: spyM18_1418.
(S)-1-Pyrroline-5-carboxylate <=> L-Proline. L-Proline + NAD+ <=> (S)-1-Pyrroline-5-carboxylate + NADH + H+ (R01248, EC 1.5.1.2). Catalysed by pyrroline-5-carboxylate reductase: spyM18_0113.
Chorismate <=> Prephenate (R01715, EC 5.4.99.5). Catalysed by chorismate mutase: cm (spyM18_0789).
